One subsystem of C_beijerinckii_791 (DriesClose/Validation-PaRMMoSaHN), a genome-scale metabolic model of an organism or community that the file does not name: 5 reactions and 4 genes.

- 2-Oxoglutarate + Ornithine ⇌ L-Glutamate + L-Glutamate5-semialdehyde in the cytosol. L-Ornithine:2-oxo-acid aminotransferase (EC 2.6.1.13), encoded by HFBJIN_22345 or HFBJIN_25260.
- ATP + L-Glutamate ⇌ ADP + L-Glutamyl 5-phosphate in the cytosol. ATP:L-glutamate 5-phosphotransferase (EC 2.7.2.11), encoded by HFBJIN_00170.
- H+ + NADPH + L-Glutamyl 5-phosphate → Phosphate + NADP + L-Glutamate5-semialdehyde in the cytosol. L-glutamate-5-semialdehyde:NADP+ 5-oxidoreductase (phosphorylating) (EC 1.2.1.41), encoded by HFBJIN_00175.
- 2-Oxoglutarate + Ornithine → H2O + H+ + L-Glutamate + 3,4-Dihydro-2H-Pyrrole-2-carboxylate in the cytosol. L-ornithine:2-oxoglutarate aminotransferase (EC 2.6.1.13), encoded by HFBJIN_22345 or HFBJIN_25260.
- NADPH + L-Glutamyl 1-phosphate → Phosphate + NADP + L-Glutamate1-semialdehyde in the cytosol. (S)-4-Amino-5-oxopentanoate:NADP+ 5-oxidoreductase (EC 1.2.1.41), encoded by HFBJIN_00175.

Subsystem: L-ornithine biosynthesis II